metaCycRxns (SysBioChalmers/RAVEN): trans-4-hydroxy-L-proline degradation I
Organism: an organism or community that the file does not name
5 reactions.

1. RXN66-545, EC 1.5.5.3
   trans-4-Hydroxy-L-proline + ETR-Quinones => ETR-Quinols + H+ + 3-Hydroxy-L-1-pyrroline-5-carboxylate

2. L-1-Pyrroline-3-hydroxy-5-carboxylate spontaneous conversion to L-4-Hydroxyglutamate semialdehyde, mitochondrial (RXN-14471)
   H+ + 3-Hydroxy-L-1-pyrroline-5-carboxylate + H2O <=> L-4-Hydroxyglutamatesemialdehyde
   Evidence: PMID 22516612

3. L-4-hydroxyglutamate semialdehyde dehydrogenase (RXN-14472)
   L-4-Hydroxyglutamatesemialdehyde + NAD + H2O => (2S,4R)-2-amino-4-hydroxypentanedioate + NADH + 2 H+
   Evidence: PMID 22516612

4. 4-hydroxy-L-glutamate:2-oxoglutarate aminotransferase (4-HYDROXYGLUTAMATE-AMINOTRANSFERASE-RXN), EC 2.6.1.23
   2-Oxoglutarate + (2S,4R)-2-amino-4-hydroxypentanedioate <=> 4-Hydroxy-2-oxoglutarate + L-Glutamate

5. 4-Hydroxy-2-oxoglutarate glyoxylate-lyase (4OH2OXOGLUTARALDOL-RXN), EC 4.1.3.16
   4-Hydroxy-2-oxoglutarate <=> Glyoxalate + Pyruvate